One subsystem of SRR9205694.asm1 (Gibbons-Lab/2021_microbiome_course_data), a genome-scale metabolic model of an organism or community that the file does not name: 159 reactions and 48 genes.
The model file names no subsystems; reactions are grouped by the subsystem or pathway that their identifiers have in BiGG, VMH, KEGG or MetaCyc, so a group may be only a fragment of its pathway.

reaction | equation | compartment | EC | gene rule | PMID
1,2 diacylglycerol transport via flipping (periplasm to cytoplasm, n-C14:0) | 1,2-Diacyl-sn-glycerol (ditetradecanoyl, n-C14:0) [periplasm] -> 1,2-Diacyl-sn-glycerol (ditetradecanoyl, n-C14:0) [cytosol] | several | - | - | -
1,2 diacylglycerol transport via flipping (periplasm to cytoplasm, n-C16:0) | 1,2-Diacyl-sn-glycerol (dihexadecanoyl, n-C16:0) [periplasm] -> 1,2-Diacyl-sn-glycerol (dihexadecanoyl, n-C16:0) [cytosol] | several | - | - | -
1,2 diacylglycerol transport via flipping (periplasm to cytoplasm, n-C18:0) | 1,2-Diacyl-sn-glycerol (dioctadecanoyl, n-C18:0) [periplasm] -> 1,2-Diacyl-sn-glycerol (dioctadecanoyl, n-C18:0) [cytosol] | several | - | - | -
1,2 diacylglycerol transport via flipping (periplasm to cytoplasm, n-C18:1) | 1,2-Diacyl-sn-glycerol (dioctadec-11-enoyl, n-C18:1) [periplasm] -> 1,2-Diacyl-sn-glycerol (dioctadec-11-enoyl, n-C18:1) [cytosol] | several | - | - | -
1,4-alpha-D-glucan transport via ABC system (periplasm) | 1,4-alpha-D-glucan [periplasm] + ATP [cytosol] + H2O [cytosol] -> 1,4-alpha-D-glucan [cytosol] + ADP [cytosol] + H+ [cytosol] + Phosphate [cytosol] | several | - | - | -
2-Acyl-sn-glycero-3-phosphatidate (n-C14:1) transporter via facilitated diffusion (periplasm) | 2-tetradec-7-enoyl-sn-glycerol 3-phosphate [periplasm] -> 2-tetradec-7-enoyl-sn-glycerol 3-phosphate [cytosol] | several | - | - | -
2-Acyl-sn-glycero-3-phosphoethanolamine (n-C12:0) transporter via facilitated diffusion (periplasm) | 2-Acyl-sn-glycero-3-phosphoethanolamine (n-C12:0) [periplasm] -> 2-Acyl-sn-glycero-3-phosphoethanolamine (n-C12:0) [cytosol] | several | - | - | -
2-Acyl-sn-glycero-3-phosphoethanolamine (n-C14:0) transporter via facilitated diffusion (periplasm) | 2-Acyl-sn-glycero-3-phosphoethanolamine (n-C14:0) [periplasm] -> 2-Acyl-sn-glycero-3-phosphoethanolamine (n-C14:0) [cytosol] | several | - | - | -
2-Acyl-sn-glycero-3-phosphoethanolamine (n-C14:1) transporter via facilitated diffusion (periplasm) | 2-Acyl-sn-glycero-3-phosphoethanolamine (n-C14:1) [periplasm] -> 2-Acyl-sn-glycero-3-phosphoethanolamine (n-C14:1) [cytosol] | several | - | - | -
2-Acyl-sn-glycero-3-phosphoethanolamine (n-C16:0) transporter via facilitated diffusion (periplasm) | 2-Acyl-sn-glycero-3-phosphoethanolamine (n-C16:0) [periplasm] -> 2-Acyl-sn-glycero-3-phosphoethanolamine (n-C16:0) [cytosol] | several | - | k141_64_81 | -
2-Acyl-sn-glycero-3-phosphoethanolamine (n-C16:1) transporter via facilitated diffusion (periplasm) | 2-Acyl-sn-glycero-3-phosphoethanolamine (n-C16:1) [periplasm] -> 2-Acyl-sn-glycero-3-phosphoethanolamine (n-C16:1) [cytosol] | several | - | k141_64_81 | -
2-Acyl-sn-glycero-3-phosphoethanolamine (n-C18:0) transporter via facilitated diffusion (periplasm) | 2-Acyl-sn-glycero-3-phosphoethanolamine (n-C18:0) [periplasm] -> 2-Acyl-sn-glycero-3-phosphoethanolamine (n-C18:0) [cytosol] | several | - | k141_64_81 | -
2-Acyl-sn-glycero-3-phosphoethanolamine (n-C18:1) transporter via facilitated diffusion (periplasm) | 2-Acyl-sn-glycero-3-phosphoethanolamine (n-C18:1) [periplasm] -> 2-Acyl-sn-glycero-3-phosphoethanolamine (n-C18:1) [cytosol] | several | - | k141_64_81 | -
2-Acyl-sn-glycero-3-phosphoglycerol (n-C12:0) transporter via facilitated diffusion (periplasm) | 2-Acyl-sn-glycero-3-phosphoglycerol (n-C12:0) [periplasm] -> 2-Acyl-sn-glycero-3-phosphoglycerol (n-C12:0) [cytosol] | several | - | - | -
2-Acyl-sn-glycero-3-phosphoglycerol (n-C14:1) transporter via facilitated diffusion (periplasm) | 2-Acyl-sn-glycero-3-phosphoglycerol (n-C14:1) [periplasm] -> 2-Acyl-sn-glycero-3-phosphoglycerol (n-C14:1) [cytosol] | several | - | - | -
2-Acyl-sn-glycero-3-phosphoglycerol (n-C16:0) transporter via facilitated diffusion (periplasm) | 2-Acyl-sn-glycero-3-phosphoglycerol (n-C16:0) [periplasm] -> 2-Acyl-sn-glycero-3-phosphoglycerol (n-C16:0) [cytosol] | several | - | k141_64_81 | -
2-Acyl-sn-glycero-3-phosphoglycerol (n-C16:1) transporter via facilitated diffusion (periplasm) | 2-Acyl-sn-glycero-3-phosphoglycerol (n-C16:1) [periplasm] -> 2-Acyl-sn-glycero-3-phosphoglycerol (n-C16:1) [cytosol] | several | - | k141_64_81 | -
2-Acyl-sn-glycero-3-phosphoglycerol (n-C18:0) transporter via facilitated diffusion (periplasm) | 2-Acyl-sn-glycero-3-phosphoglycerol (n-C18:0) [periplasm] -> 2-Acyl-sn-glycero-3-phosphoglycerol (n-C18:0) [cytosol] | several | - | k141_64_81 | -
2-Acyl-sn-glycero-3-phosphoglycerol (n-C18:1) transporter via facilitated diffusion (periplasm) | 2-Acyl-sn-glycero-3-phosphoglycerol (n-C18:1) [periplasm] -> 2-Acyl-sn-glycero-3-phosphoglycerol (n-C18:1) [cytosol] | several | - | k141_64_81 | -
D Glycerate 2 phosphate phosphate antiporter periplasm | D-Glycerate 2-phosphate [periplasm] + Phosphate [cytosol] -> D-Glycerate 2-phosphate [cytosol] + Phosphate [periplasm] | several | - | k141_54_118 | -
3 Phospho D glycerate phosphate antiporter periplasm | 3-Phospho-D-glycerate [periplasm] + Phosphate [cytosol] -> 3-Phospho-D-glycerate [cytosol] + Phosphate [periplasm] | several | - | k141_54_118 | -
Adenosine transport in via proton symport (periplasm) | Adenosine [periplasm] + H+ [periplasm] -> Adenosine [cytosol] + H+ [cytosol] | several | - | k141_3_31 | -
D-alanyl-D-alanine (DalaDala) transport via ABC system (periplasm) | D-Alanyl-D-alanine [periplasm] + ATP [cytosol] + H2O [cytosol] -> ADP [cytosol] + D-Alanyl-D-alanine [cytosol] + H+ [cytosol] + Phosphate [cytosol] | several | - | k141_35_121 | -
L-alanine transport via ABC system (periplasm) | L-Alanine [periplasm] + ATP [cytosol] + H2O [cytosol] -> ADP [cytosol] + L-Alanine [cytosol] + H+ [cytosol] + Phosphate [cytosol] | several | - | k141_4_19 or (k141_44_180 and k141_4_19) | -
L-alanine transport in via sodium symport (periplasm) | L-Alanine [periplasm] + Sodium [periplasm] -> L-Alanine [cytosol] + Sodium [cytosol] | several | - | k141_35_382 | -
Ampicilin transport  periplasm | Ampicillin [periplasm] -> Ampicillin [cytosol] | several | - | - | -
L-aspartate transport via ABC system (periplasm) | L-Aspartate [periplasm] + ATP [cytosol] + H2O [cytosol] -> ADP [cytosol] + L-Aspartate [cytosol] + H+ [cytosol] + Phosphate [cytosol] | several | 3.6.3.21 | k141_35_68 or k141_39_34 | -
L-aspartate uptake via facillitated diffusion | L-Aspartate [periplasm] <-> L-Aspartate [cytosol] | several | - | k141_49_37 | -
Calcium transport via ABC system (periplasm) | ATP [cytosol] + Calcium [periplasm] + H2O [cytosol] -> ADP [cytosol] + Calcium [cytosol] + H+ [cytosol] + Phosphate [cytosol] | several | 3.6.3.8 | k141_19_9 | -
Cadmium (Cd+2) transport out via proton antiport (periplasm) | Cadmium [cytosol] + H+ [periplasm] + Potassium [periplasm] -> Cadmium [periplasm] + H+ [cytosol] + Potassium [cytosol] | several | - | k141_50_241 or k141_53_71 or (k141_26_209 and k141_50_241) or (k141_26_209 and k141_53_71) | -
L-Cysteinylglycine (Cys-Gly) transport via ABC system (periplasm) | ATP [cytosol] + Cys Gly [periplasm] + H2O [cytosol] -> ADP [cytosol] + Cys Gly [cytosol] + H+ [cytosol] + Phosphate [cytosol] | several | - | k141_35_121 | -
Choline transport via ABC system (periplasm) | ATP [cytosol] + Choline [periplasm] + H2O [cytosol] -> ADP [cytosol] + Choline [cytosol] + H+ [cytosol] + Phosphate [cytosol] | several | - | k141_33_76 or k141_39_34 | -
Chloramphenicol transport via diffusion  periplasm to cytosol | Chloramphenicol [periplasm] -> Chloramphenicol [cytosol] | several | - | - | -
CO2 transporter via diffusion (periplasm) | CO2 [periplasm] <-> CO2 [cytosol] | several | - | none (spontaneous) | -
Cobalt transport out via proton antiporter (periplasm) | Co2+ [cytosol] + H+ [periplasm] + Potassium [periplasm] -> Co2+ [periplasm] + H+ [cytosol] + Potassium [cytosol] | several | - | k141_50_241 or k141_53_71 or (k141_26_209 and k141_50_241) or (k141_26_209 and k141_53_71) | -
Copper transport via ABC system (periplasm) | ATP [cytosol] + Copper [periplasm] + H2O [cytosol] -> ADP [cytosol] + Copper [cytosol] + H+ [cytosol] + Phosphate [cytosol] | several | 3.6.3.4 | k141_53_93 or (k141_44_143 and k141_44_203) | -
Cytidine transport in via proton symport (periplasm) | Cytidine [periplasm] + H+ [periplasm] -> Cytidine [cytosol] + H+ [cytosol] | several | - | k141_3_31 | -
Deoxyadenosine transport in via proton symport (periplasm) | Deoxyadenosine [periplasm] + H+ [periplasm] -> Deoxyadenosine [cytosol] + H+ [cytosol] | several | - | k141_3_31 | -
D-alanine transport via ABC peptide transporter | D-Alanine [periplasm] + ATP [cytosol] + H2O [cytosol] -> ADP [cytosol] + D-Alanine [cytosol] + H+ [cytosol] + Phosphate [cytosol] | several | - | k141_4_19 and k141_54_110 | -
Deoxycytidine transport in via proton symport (periplasm) | Deoxycytidine [periplasm] + H+ [periplasm] -> Deoxycytidine [cytosol] + H+ [cytosol] | several | - | k141_3_31 | -
Deoxyguanosine transport in via proton symport (periplasm) | Deoxyguanosine [periplasm] + H+ [periplasm] -> Deoxyguanosine [cytosol] + H+ [cytosol] | several | - | k141_3_31 | -
Deoxyinosine transport in via proton symport (periplasm) | Deoxyinosine [periplasm] + H+ [periplasm] -> Deoxyinosine [cytosol] + H+ [cytosol] | several | - | k141_3_31 | -
Deoxyuridine transport in via proton symport (periplasm) | Deoxyuridine [periplasm] + H+ [periplasm] -> Deoxyuridine [cytosol] + H+ [cytosol] | several | - | k141_3_31 | -
Fructose-6-phosphate transport via phosphate antiport (periplasm) | D-Fructose 6-phosphate [periplasm] + 2 Phosphate [cytosol] -> D-Fructose 6-phosphate [cytosol] + 2 Phosphate [periplasm] | several | - | k141_54_118 | -
Fatty-acid--CoA ligase (pentanoate / valerate transport via vectoral Co-A coupling) | ATP [cytosol] + Coenzyme A [cytosol] + H+ [periplasm] + Pentanoate [periplasm] -> AMP [cytosol] + H+ [cytosol] + Diphosphate [cytosol] + Pentanoyl-CoA [cytosol] | several | - | k141_19_50 or k141_44_73 | -
Formaldehyde transport via diffusion (periplasm) | Formaldehyde [periplasm] <-> Formaldehyde [cytosol] | several | - | none (spontaneous) | -
Iron (III) transport via ABC system (GTP) (periplasm) | Iron (Fe3+) [periplasm] + GTP [cytosol] + H2O [cytosol] -> Iron (Fe3+) [cytosol] + GDP [cytosol] + H+ [cytosol] + Phosphate [cytosol] | several | - | k141_39_44 | -
Enterochelin transport2 via ABC system periplasm | ATP [cytosol] + Enterochelin [cytosol] + H2O [cytosol] -> ADP [cytosol] + Enterochelin [periplasm] + H+ [cytosol] + Phosphate [cytosol] | several | - | k141_54_35 | -
Fumarate transport via diffusion in (periplasm) | Fumarate [periplasm] <-> Fumarate [cytosol] | several | - | k141_49_37 | -
Glucose-6-phosphate transport via phosphate antiport (periplasm) | D-Glucose 6-phosphate [periplasm] + 2 Phosphate [cytosol] -> D-Glucose 6-phosphate [cytosol] + 2 Phosphate [periplasm] | several | - | k141_54_118 | -
D-galactose transport in via proton symport (periplasm) | D-Galactose [periplasm] + H+ [periplasm] -> D-Galactose [cytosol] + H+ [cytosol] | several | - | k141_35_410 | -
D-Glucosamine 6-phosphate transport via phosphate antiport (periplasm) | D-Glucosamine 6-phosphate [periplasm] + 2 Phosphate [cytosol] -> D-Glucosamine 6-phosphate [cytosol] + 2 Phosphate [periplasm] | several | - | k141_54_118 | -
D-glucuronate transport via proton symport, reversible (periplasm) | D-Glucuronate [periplasm] + H+ [periplasm] -> D-Glucuronate [cytosol] + H+ [cytosol] | several | - | k141_64_63 | -
D-glucose transport in via proton symport (periplasm) | D-Glucose [periplasm] + H+ [periplasm] -> D-Glucose [cytosol] + H+ [cytosol] | several | - | k141_35_410 | -
L-glutamine transport via ABC system (periplasm) | ATP [cytosol] + L-Glutamine [periplasm] + H2O [cytosol] -> ADP [cytosol] + L-Glutamine [cytosol] + H+ [cytosol] + Phosphate [cytosol] | several | 3.6.3.21 | k141_35_68 or k141_39_34 | -
L-glutamate transport via ABC system (periplasm) | ATP [cytosol] + L-Glutamate [periplasm] + H2O [cytosol] -> ADP [cytosol] + L-Glutamate [cytosol] + H+ [cytosol] + Phosphate [cytosol] | several | 3.6.3.21 | k141_35_68 or k141_39_34 | -
Glycerol-3-phosphate : phosphate antiporter (periplasm) | Glycerol 3-phosphate [periplasm] + Phosphate [cytosol] -> Glycerol 3-phosphate [cytosol] + Phosphate [periplasm] | several | - | k141_54_118 | -
Glycerol transport via channel (periplasm) | Glycerol [cytosol] <-> Glycerol [periplasm] | several | - | none (spontaneous) | -
Guanosine transport in via proton symport (periplasm) | Guanosine [periplasm] + H+ [periplasm] -> Guanosine [cytosol] + H+ [cytosol] | several | - | k141_3_31 | -
Glutathione export via ABC system (cytoplasm to periplasm) | ATP [cytosol] + Reduced glutathione [cytosol] + H2O [cytosol] -> ADP [cytosol] + Reduced glutathione [periplasm] + H+ [cytosol] + Phosphate [cytosol] | several | - | k141_54_35 | -
H2O transport via diffusion (periplasm) | H2O [periplasm] <-> H2O [cytosol] | several | - | none (spontaneous) | -
Hydrogen transport diffusion (periplasm) | Hydrogen [periplasm] <-> Hydrogen [cytosol] | several | - | none (spontaneous) | -
Mercury  Hg2  transport via diffusion  periplasm to cytoplasm | Mercury charged 2 [periplasm] -> Mercury charged 2 [cytosol] | several | - | - | -
H+/K+ gastric/non-gastric P-ATPase and ABC ATPase (periplasm) | ATP [cytosol] + H2O [cytosol] + Potassium [periplasm] -> ADP [cytosol] + H+ [periplasm] + Potassium [cytosol] + Phosphate [cytosol] | several | 3.6.3.10, 3.6.3.12 | k141_35_416 and k141_35_417 and k141_35_418 | -
L-isoleucine transport via ABC system (periplasm) | ATP [cytosol] + H2O [cytosol] + L-Isoleucine [periplasm] -> ADP [cytosol] + H+ [cytosol] + L-Isoleucine [cytosol] + Phosphate [cytosol] | several | - | k141_35_68 or k141_44_180 or k141_4_19 or (k141_44_180 and k141_4_19) or (k141_4_19 and k141_54_110) | -
Indole transport via proton symport, irreversible (periplasm) | H+ [periplasm] + Indole [periplasm] -> H+ [cytosol] + Indole [cytosol] | several | - | k141_39_47 or k141_44_120 or (k141_39_47 and k141_53_71) or (k141_44_120 and k141_53_71) | -
Inosine transport in via proton symport (periplasm) | H+ [periplasm] + Inosine [periplasm] -> H+ [cytosol] + Inosine [cytosol] | several | - | k141_3_31 | -
Lactose transport via proton aniport (periplasm) | H+ [periplasm] + Lactose [cytosol] -> H+ [cytosol] + Lactose [periplasm] | several | - | k141_35_76 | -
L-leucine transport via ABC system (periplasm) | ATP [cytosol] + H2O [cytosol] + L-Leucine [periplasm] -> ADP [cytosol] + H+ [cytosol] + L-Leucine [cytosol] + Phosphate [cytosol] | several | - | k141_35_68 or k141_44_180 or k141_4_19 or (k141_44_180 and k141_4_19) or (k141_4_19 and k141_54_110) | -
L-lysine transport via ABC system (periplasm) | ATP [cytosol] + H2O [cytosol] + L-Lysine [periplasm] -> ADP [cytosol] + H+ [cytosol] + L-Lysine [cytosol] + Phosphate [cytosol] | several | 3.6.3.21 | k141_35_68 | -
L-Lyxose transport via proton symport (periplasm) | H+ [periplasm] + L-Lyxose [periplasm] -> H+ [cytosol] + L-Lyxose [cytosol] | several | - | k141_64_26 | -
Mannose-6-phosphate transport via phosphate antiport (periplasm) | D-Mannose 6-phosphate [periplasm] + 2 Phosphate [cytosol] -> D-Mannose 6-phosphate [cytosol] + 2 Phosphate [periplasm] | several | - | k141_54_118 | -
Methanol reversible transport via diffusion (periplasm) | Methanol [periplasm] <-> Methanol [cytosol] | several | - | none (spontaneous) | -
L-methionine transport via ABC system (periplasm) | ATP [cytosol] + H2O [cytosol] + L-Methionine [periplasm] -> ADP [cytosol] + H+ [cytosol] + L-Methionine [cytosol] + Phosphate [cytosol] | several | - | k141_33_8 or k141_35_68 or k141_50_202 | -
Magnesium transport in via proton symport (periplasm) | H+ [periplasm] + Magnesium [periplasm] -> H+ [cytosol] + Magnesium [cytosol] | several | - | k141_33_33 | -
Manganese (Mn+2) transport in via proton symport (periplasm) | H+ [periplasm] + Manganese [periplasm] -> H+ [cytosol] + Manganese [cytosol] | several | - | k141_44_203 or k141_49_2 | -
Passive diffusion | M-Xylene [periplasm] <-> M-Xylene [cytosol] | several | - | - | -
Ammonia transport out via proton antiport | H+ [periplasm] + Ammonium [cytosol] -> H+ [cytosol] + Ammonium [periplasm] | several | - | k141_58_14 | -
Nickel transport out via antiport (periplasm) | H+ [periplasm] + Potassium [periplasm] + Nickel [cytosol] -> H+ [cytosol] + Potassium [cytosol] + Nickel [periplasm] | several | - | k141_50_241 or k141_53_71 or (k141_26_209 and k141_50_241) or (k141_26_209 and k141_53_71) | -
Phosphatidate transport via ABC system (n-C12:0, periplasm) | ATP [cytosol] + H2O [cytosol] + 1,2-didodecanoyl-sn-glycerol 3-phosphate [cytosol] -> ADP [cytosol] + H+ [cytosol] + 1,2-didodecanoyl-sn-glycerol 3-phosphate [periplasm] + Phosphate [cytosol] | several | - | k141_54_35 | -
Phosphatidate transport via ABC system (n-C14:0, periplasm) | ATP [cytosol] + H2O [cytosol] + 1,2-ditetradecanoyl-sn-glycerol 3-phosphate [cytosol] -> ADP [cytosol] + H+ [cytosol] + 1,2-ditetradecanoyl-sn-glycerol 3-phosphate [periplasm] + Phosphate [cytosol] | several | - | k141_54_35 | -
Phosphatidate transport via ABC system (n-C14:1, periplasm) | ATP [cytosol] + H2O [cytosol] + 1,2-ditetradec-7-enoyl-sn-glycerol 3-phosphate [cytosol] -> ADP [cytosol] + H+ [cytosol] + 1,2-ditetradec-7-enoyl-sn-glycerol 3-phosphate [periplasm] + Phosphate [cytosol] | several | - | k141_54_35 | -
Phosphatidate transport via ABC system (n-C16:0, periplasm) | ATP [cytosol] + H2O [cytosol] + 1,2-dihexadecanoyl-sn-glycerol 3-phosphate [cytosol] -> ADP [cytosol] + H+ [cytosol] + 1,2-dihexadecanoyl-sn-glycerol 3-phosphate [periplasm] + Phosphate [cytosol] | several | - | k141_54_35 | -
Phosphatidate transport via ABC system (n-C16:1, periplasm) | ATP [cytosol] + H2O [cytosol] + 1,2-dihexadec-9-enoyl-sn-glycerol 3-phosphate [cytosol] -> ADP [cytosol] + H+ [cytosol] + 1,2-dihexadec-9-enoyl-sn-glycerol 3-phosphate [periplasm] + Phosphate [cytosol] | several | - | k141_54_35 | -
Phosphatidate transport via ABC system (n-C18:0, periplasm) | ATP [cytosol] + H2O [cytosol] + 1,2-dioctadecanoyl-sn-glycerol 3-phosphate [cytosol] -> ADP [cytosol] + H+ [cytosol] + 1,2-dioctadecanoyl-sn-glycerol 3-phosphate [periplasm] + Phosphate [cytosol] | several | - | k141_54_35 | -
Phosphatidate transport via ABC system (n-C18:1, periplasm) | ATP [cytosol] + H2O [cytosol] + 1,2-dioctadec-11-enoyl-sn-glycerol 3-phosphate [cytosol] -> ADP [cytosol] + H+ [cytosol] + 1,2-dioctadec-11-enoyl-sn-glycerol 3-phosphate [periplasm] + Phosphate [cytosol] | several | - | k141_54_35 | -
Phosphatidylethanolamine transport via ABC system (n-C12:0, periplasm) | ATP [cytosol] + H2O [cytosol] + Phosphatidylethanolamine (didodecanoyl, n-C12:0) [cytosol] -> ADP [cytosol] + H+ [cytosol] + Phosphatidylethanolamine (didodecanoyl, n-C12:0) [periplasm] + Phosphate [cytosol] | several | - | k141_54_35 | -
Phosphatidylethanolamine transport via ABC system (n-C14:0, periplasm) | ATP [cytosol] + H2O [cytosol] + Phosphatidylethanolamine (ditetradecanoyl, n-C14:0) [cytosol] -> ADP [cytosol] + H+ [cytosol] + Phosphatidylethanolamine (ditetradecanoyl, n-C14:0) [periplasm] + Phosphate [cytosol] | several | - | k141_54_35 | -
Phosphatidylethanolamine transport via ABC system (n-C14:1, periplasm) | ATP [cytosol] + H2O [cytosol] + Phosphatidylethanolamine (ditetradec-7-enoyl, n-C14:1) [cytosol] -> ADP [cytosol] + H+ [cytosol] + Phosphatidylethanolamine (ditetradec-7-enoyl, n-C14:1) [periplasm] + Phosphate [cytosol] | several | - | k141_54_35 | -
Phosphatidylethanolamine transport via ABC system (n-C16:0, periplasm) | ATP [cytosol] + H2O [cytosol] + Phosphatidylethanolamine (dihexadecanoyl, n-C16:0) [cytosol] -> ADP [cytosol] + H+ [cytosol] + Phosphatidylethanolamine (dihexadecanoyl, n-C16:0) [periplasm] + Phosphate [cytosol] | several | - | k141_54_35 | -
Phosphatidylethanolamine transport via ABC system (n-C16:1, periplasm) | ATP [cytosol] + H2O [cytosol] + Phosphatidylethanolamine (dihexadec-9enoyl, n-C16:1) [cytosol] -> ADP [cytosol] + H+ [cytosol] + Phosphatidylethanolamine (dihexadec-9enoyl, n-C16:1) [periplasm] + Phosphate [cytosol] | several | - | k141_54_35 | -
Phosphatidylethanolamine transport via ABC system (n-C18:0, periplasm) | ATP [cytosol] + H2O [cytosol] + Phosphatidylethanolamine (dioctadecanoyl, n-C18:0) [cytosol] -> ADP [cytosol] + H+ [cytosol] + Phosphatidylethanolamine (dioctadecanoyl, n-C18:0) [periplasm] + Phosphate [cytosol] | several | - | k141_54_35 | -
Phosphatidylethanolamine transport via ABC system (n-C18:1, periplasm) | ATP [cytosol] + H2O [cytosol] + Phosphatidylethanolamine (dioctadec-11-enoyl, n-C18:1) [cytosol] -> ADP [cytosol] + H+ [cytosol] + Phosphatidylethanolamine (dioctadec-11-enoyl, n-C18:1) [periplasm] + Phosphate [cytosol] | several | - | k141_54_35 | -
Phosphoenolpyruvate phosphate antiporter periplasm | Phosphoenolpyruvate [periplasm] + Phosphate [cytosol] -> Phosphoenolpyruvate [cytosol] + Phosphate [periplasm] | several | - | k141_54_118 | -
N-Acetyl-D-glucosamine transport via PEP:Pyr PTS  (periplasm) | N-Acetyl-D-glucosamine [periplasm] + Phosphoenolpyruvate [cytosol] -> N-Acetyl-D-glucosamine 6-phosphate [cytosol] + Pyruvate [cytosol] | several | - | k141_39_61 or (k141_39_61 and k141_39_62) | -
N-acetylmuramate transport via PEP:Pyr PTS (periplasm) | N-Acetylmuramate [periplasm] + Phosphoenolpyruvate [cytosol] -> N-acetylmuramate 6-phosphate [cytosol] + Pyruvate [cytosol] | several | - | k141_39_61 and k141_39_62 | -
Cellobiose transport via PEPPyr PTS | Cellobiose [extracellular space] + Phosphoenolpyruvate [cytosol] -> 6-Phospho-beta-D-glucosyl-(1,4)-D-glucose [cytosol] + Pyruvate [cytosol] | several | - | k141_39_62 or (k141_39_61 and k141_39_62) | -
Fructose transport via PEP:Pyr PTS (f6p generating) (periplasm) | D-Fructose [periplasm] + Phosphoenolpyruvate [cytosol] -> D-Fructose 6-phosphate [cytosol] + Pyruvate [cytosol] | several | - | k141_39_61 or (k141_39_61 and k141_39_62) | -
D-fructose transport via PEP:Pyr PTS (periplasm) | D-Fructose [periplasm] + Phosphoenolpyruvate [cytosol] -> D-Fructose 1-phosphate [cytosol] + Pyruvate [cytosol] | several | - | k141_39_62 or (k141_39_60 and k141_39_61) or (k141_39_60 and k141_39_61 and k141_39_62) | -
D-glucose transport via PEP:Pyr PTS (periplasm) | D-Glucose [periplasm] + Phosphoenolpyruvate [cytosol] -> D-Glucose 6-phosphate [cytosol] + Pyruvate [cytosol] | several | - | k141_39_61 or (k141_39_61 and k141_39_62) | -
Mannitol transport via PEP:Pyr PTS (periplasm) | D-Mannitol [periplasm] + Phosphoenolpyruvate [cytosol] -> D-Mannitol 1-phosphate [cytosol] + Pyruvate [cytosol] | several | - | (k141_39_60 and k141_39_61) or (k141_39_61 and k141_39_62) or (k141_39_60 and k141_39_61 and k141_39_62) | -
Phosphatidylglycerol transport via ABC system (n-C12:0, periplasm) | ATP [cytosol] + H2O [cytosol] + Phosphatidylglycerol (didodecanoyl, n-C12:0) [cytosol] -> ADP [cytosol] + H+ [cytosol] + Phosphatidylglycerol (didodecanoyl, n-C12:0) [periplasm] + Phosphate [cytosol] | several | - | k141_54_35 | -
Phosphatidylglycerol transport via ABC system (n-C14:0, periplasm) | ATP [cytosol] + H2O [cytosol] + Phosphatidylglycerol (ditetradecanoyl, n-C14:0) [cytosol] -> ADP [cytosol] + H+ [cytosol] + Phosphatidylglycerol (ditetradecanoyl, n-C14:0) [periplasm] + Phosphate [cytosol] | several | - | k141_54_35 | -
Phosphatidylglycerol transport via ABC system (n-C14:1, periplasm) | ATP [cytosol] + H2O [cytosol] + Phosphatidylglycerol (ditetradec-7-enoyl, n-C14:1) [cytosol] -> ADP [cytosol] + H+ [cytosol] + Phosphatidylglycerol (ditetradec-7-enoyl, n-C14:1) [periplasm] + Phosphate [cytosol] | several | - | k141_54_35 | -
Phosphatidylglycerol transport via ABC system (n-C16:0, periplasm) | ATP [cytosol] + H2O [cytosol] + Phosphatidylglycerol (dihexadecanoyl, n-C16:0) [cytosol] -> ADP [cytosol] + H+ [cytosol] + Phosphatidylglycerol (dihexadecanoyl, n-C16:0) [periplasm] + Phosphate [cytosol] | several | - | k141_54_35 | -
Phosphatidylglycerol transport via ABC system (n-C16:1, periplasm) | ATP [cytosol] + H2O [cytosol] + Phosphatidylglycerol (dihexadec-9-enoyl, n-C16:1) [cytosol] -> ADP [cytosol] + H+ [cytosol] + Phosphatidylglycerol (dihexadec-9-enoyl, n-C16:1) [periplasm] + Phosphate [cytosol] | several | - | k141_54_35 | -
Phosphatidylglycerol transport via ABC system (n-C18:0, periplasm) | ATP [cytosol] + H2O [cytosol] + Phosphatidylglycerol (dioctadecanoyl, n-C18:0) [cytosol] -> ADP [cytosol] + H+ [cytosol] + Phosphatidylglycerol (dioctadecanoyl, n-C18:0) [periplasm] + Phosphate [cytosol] | several | - | k141_54_35 | -
Phosphatidylglycerol transport via ABC system (n-C18:1, periplasm) | ATP [cytosol] + H2O [cytosol] + Phosphatidylglycerol (dioctadec-11-enoyl, n-C18:1) [cytosol] -> ADP [cytosol] + H+ [cytosol] + Phosphatidylglycerol (dioctadec-11-enoyl, n-C18:1) [periplasm] + Phosphate [cytosol] | several | - | k141_54_35 | -
Phosphatidylglycerophosphate transport via ABC system (n-C12:0, periplasm) | ATP [cytosol] + H2O [cytosol] + Phosphatidylglycerophosphate (didodecanoyl, n-C12:0) [cytosol] -> ADP [cytosol] + H+ [cytosol] + Phosphatidylglycerophosphate (didodecanoyl, n-C12:0) [periplasm] + Phosphate [cytosol] | several | - | k141_54_35 | -
Phosphatidylglycerophosphate transport via ABC system (n-C14:0, periplasm) | ATP [cytosol] + H2O [cytosol] + Phosphatidylglycerophosphate (ditetradecanoyl, n-C14:0) [cytosol] -> ADP [cytosol] + H+ [cytosol] + Phosphatidylglycerophosphate (ditetradecanoyl, n-C14:0) [periplasm] + Phosphate [cytosol] | several | - | k141_54_35 | -
Phosphatidylglycerophosphate transport via ABC system (n-C14:1, periplasm) | ATP [cytosol] + H2O [cytosol] + Phosphatidylglycerophosphate (ditetradec-7-enoyl, n-C14:1) [cytosol] -> ADP [cytosol] + H+ [cytosol] + Phosphatidylglycerophosphate (ditetradec-7-enoyl, n-C14:1) [periplasm] + Phosphate [cytosol] | several | - | k141_54_35 | -
Phosphatidylglycerophosphate transport via ABC system (n-C16:0, periplasm) | ATP [cytosol] + H2O [cytosol] + Phosphatidylglycerophosphate (dihexadecanoyl, n-C16:0) [cytosol] -> ADP [cytosol] + H+ [cytosol] + Phosphatidylglycerophosphate (dihexadecanoyl, n-C16:0) [periplasm] + Phosphate [cytosol] | several | - | k141_54_35 | -
Phosphatidylglycerophosphate transport via ABC system (n-C16:1, periplasm) | ATP [cytosol] + H2O [cytosol] + Phosphatidylglycerophosphate (dihexadec-9-enoyl, n-C16:1) [cytosol] -> ADP [cytosol] + H+ [cytosol] + Phosphatidylglycerophosphate (dihexadec-9-enoyl, n-C16:1) [periplasm] + Phosphate [cytosol] | several | - | k141_54_35 | -
Phosphatidylglycerophosphate transport via ABC system (n-C18:0, periplasm) | ATP [cytosol] + H2O [cytosol] + Phosphatidylglycerophosphate (dioctadecanoyl, n-C18:0) [cytosol] -> ADP [cytosol] + H+ [cytosol] + Phosphatidylglycerophosphate (dioctadecanoyl, n-C18:0) [periplasm] + Phosphate [cytosol] | several | - | k141_54_35 | -
Phosphatidylglycerophosphate transport via ABC system (n-C18:1, periplasm) | ATP [cytosol] + H2O [cytosol] + Phosphatidylglycerophosphate (dioctadec-11-enoyl, n-C18:1) [cytosol] -> ADP [cytosol] + H+ [cytosol] + Phosphatidylglycerophosphate (dioctadec-11-enoyl, n-C18:1) [periplasm] + Phosphate [cytosol] | several | - | k141_54_35 | -
Protoheme transport via ABC system  periplasm to cytosol | ATP [cytosol] + H2O [cytosol] + Protoheme [periplasm] -> ADP [cytosol] + H+ [cytosol] + Protoheme [cytosol] + Phosphate [cytosol] | several | - | k141_35_259 | -
Phosphate transport in via three Na+ symporter (periplasm) | 3 Sodium [periplasm] + Phosphate [periplasm] -> 3 Sodium [cytosol] + Phosphate [cytosol] | several | - | - | -
Inorganic diphosphatase (one proton translocation) (periplasm) | H2O [cytosol] + Diphosphate [cytosol] -> H+ [periplasm] + 2 Phosphate [cytosol] | several | 3.6.1.1 | k141_50_46 | -
L-Prolinylglycine (Pro-Gly) transport via ABC system (periplasm) | ATP [cytosol] + H2O [cytosol] + L-Prolinylglycine [periplasm] -> ADP [cytosol] + H+ [cytosol] + Phosphate [cytosol] + L-Prolinylglycine [cytosol] | several | - | k141_35_121 | -
Putrescine transport via ABC system (periplasm) | ATP [cytosol] + H2O [cytosol] + Putrescine [periplasm] -> ADP [cytosol] + H+ [cytosol] + Phosphate [cytosol] + Putrescine [cytosol] | several | 3.6.3.31 | k141_39_34 or k141_54_114 | -
P methyltoluene passive diffusion | P-methyltoluene [periplasm] -> P-methyltoluene [cytosol] | several | - | - | -
R 3 Hydroxy acid transport diffusion C50   periplasm | 3 Hydroxypentanoic acid [periplasm] <-> 3 Hydroxypentanoic acid [cytosol] | several | - | - | -
L-rhamnose transport via proton symport (periplasm) | H+ [periplasm] + L-Rhamnose [periplasm] -> H+ [cytosol] + L-Rhamnose [cytosol] | several | - | k141_64_26 | -
Salmochelin S4 transport via ABC system periplasm | ATP [cytosol] + H2O [cytosol] + Salmochelin-S4 [cytosol] -> ADP [cytosol] + H+ [cytosol] + Phosphate [cytosol] + Salmochelin-S4 [periplasm] | several | - | k141_54_35 | -
Sulfite transport via ABC system (periplasm) | ATP [cytosol] + H2O [cytosol] + Sulfite [periplasm] -> ADP [cytosol] + H+ [cytosol] + Phosphate [cytosol] + Sulfite [cytosol] | several | - | k141_35_121 or k141_50_202 | -
Spermidine transport via ABC system (periplasm) | ATP [cytosol] + H2O [cytosol] + Spermidine [periplasm] -> ADP [cytosol] + H+ [cytosol] + Phosphate [cytosol] + Spermidine [cytosol] | several | 3.6.3.31 | k141_39_34 | -
Succinate transport via diffusion in (periplasm) | Succinate [periplasm] <-> Succinate [cytosol] | several | - | k141_49_37 | -
Thymidine transport in via proton symport (periplasm) | H+ [periplasm] + Thymidine [periplasm] -> H+ [cytosol] + Thymidine [cytosol] | several | - | k141_3_31 | -
L-threonine transport via ABC system (periplasm) | ATP [cytosol] + H2O [cytosol] + L-Threonine [periplasm] -> ADP [cytosol] + H+ [cytosol] + Phosphate [cytosol] + L-Threonine [cytosol] | several | - | k141_44_180 or k141_4_19 or (k141_44_180 and k141_4_19) | -
Trinitrotoluene transport via diffusion  periplasm to cytosol  irreversible | 2 4 6 Trinitrotoluene [periplasm] -> 2 4 6 Trinitrotoluene [cytosol] | several | - | - | -
Toluene transport via diffusion | Toluene [periplasm] -> Toluene [cytosol] | several | - | - | -
Tetracycline transport | H+ [periplasm] + Tetracycline [periplasm] -> H+ [cytosol] + Tetracycline [cytosol] | several | - | - | -
Urea transport via facilitate diffusion (periplasm) | Urea [periplasm] <-> Urea [cytosol] | several | - | - | -
Uridine transport in via proton symport (periplasm) | H+ [periplasm] + Uridine [periplasm] -> H+ [cytosol] + Uridine [cytosol] | several | - | k141_3_31 | -
L-valine transport via ABC system (periplasm) | ATP [cytosol] + H2O [cytosol] + L-Valine [periplasm] -> ADP [cytosol] + H+ [cytosol] + Phosphate [cytosol] + L-Valine [cytosol] | several | - | k141_35_68 or k141_44_180 or k141_4_19 or (k141_44_180 and k141_4_19) or (k141_4_19 and k141_54_110) | -
Xanthosine transport via proton symport (periplasm) | H+ [periplasm] + Xanthosine [periplasm] -> H+ [cytosol] + Xanthosine [cytosol] | several | - | k141_3_31 | -
D-xylose transport in via proton symport (periplasm) | H+ [periplasm] + D-Xylose [periplasm] -> H+ [cytosol] + D-Xylose [cytosol] | several | - | k141_35_410 | -
Zinc transport out via antiport (periplasm) | H+ [periplasm] + Potassium [periplasm] + Zinc [cytosol] -> H+ [cytosol] + Potassium [cytosol] + Zinc [periplasm] | several | - | k141_50_241 or k141_53_71 or (k141_26_209 and k141_50_241) or (k141_26_209 and k141_53_71) | -
L-arabinose transport via ABC system (periplasm) | L-Arabinose [periplasm] + ATP [cytosol] + H2O [cytosol] -> ADP [cytosol] + L-Arabinose [cytosol] + H+ [cytosol] + Phosphate [cytosol] | several | 3.6.3.17 | k141_54_110 | -
L-arabinose transport via proton antiport (periplasm) | L-Arabinose [cytosol] + H+ [periplasm] -> L-Arabinose [periplasm] + H+ [cytosol] | several | - | k141_35_76 | -
L-arabinose transport via proton symport (periplasm) | L-Arabinose [periplasm] + H+ [periplasm] -> L-Arabinose [cytosol] + H+ [cytosol] | several | - | k141_35_410 or k141_58_19 | -
Chromate transport via ABC system (periplasm) | ATP [cytosol] + Chromate [periplasm] + H2O [cytosol] -> ADP [cytosol] + Chromate [cytosol] + H+ [cytosol] + Phosphate [cytosol] | several | - | k141_35_121 or k141_50_202 | -
Chromate transport out via proton antiport (cytoplasm to periplasm) | Chromate [cytosol] + H+ [periplasm] -> Chromate [periplasm] + H+ [cytosol] | several | - | k141_62_12 and k141_62_13 | -
L-cysteine export via ABC system (cytoplasm to periplasm) | ATP [cytosol] + L-Cysteine [cytosol] + H2O [cytosol] -> ADP [cytosol] + L-Cysteine [periplasm] + H+ [cytosol] + Phosphate [cytosol] | several | 3.6.3.21 | k141_54_35 | -
L-cysteine uptake via ABC system (periplasm) | ATP [cytosol] + L-Cysteine [periplasm] + H2O [cytosol] -> ADP [cytosol] + L-Cysteine [cytosol] + H+ [cytosol] + Phosphate [cytosol] | several | 3.6.3.21 | k141_33_8 | -
L-cysteine export via facilitated transport | L-Cysteine [cytosol] -> L-Cysteine [periplasm] | several | - | k141_50_208 | -
D-arabinose transport via ABC system (periplasm) | D Arabinose [periplasm] + ATP [cytosol] + H2O [cytosol] -> ADP [cytosol] + D Arabinose [cytosol] + H+ [cytosol] + Phosphate [cytosol] | several | - | k141_54_110 | -
D-arabinose transport via proton antiport (periplasm) | D Arabinose [cytosol] + H+ [periplasm] -> D Arabinose [periplasm] + H+ [cytosol] | several | - | k141_35_76 | -
D-arabinose transport via proton symport (periplasm) | D Arabinose [periplasm] + H+ [periplasm] -> D Arabinose [cytosol] + H+ [cytosol] | several | - | k141_35_410 or k141_58_19 | -
Iron (II) transport via ABC system (GTP) (periplasm) | Fe2+ [periplasm] + GTP [cytosol] + H2O [cytosol] -> Fe2+ [cytosol] + GDP [cytosol] + H+ [cytosol] + Phosphate [cytosol] | several | - | k141_39_44 | -
Iron(II) transport out via antiport (periplasm) | Fe2+ [cytosol] + H+ [periplasm] + Potassium [periplasm] -> Fe2+ [periplasm] + H+ [cytosol] + Potassium [cytosol] | several | - | k141_50_241 or k141_53_71 or (k141_26_209 and k141_50_241) or (k141_26_209 and k141_53_71) | -
Formate transport via proton symport (uptake only, periplasm) | Formate [periplasm] + H+ [periplasm] -> Formate [cytosol] + H+ [cytosol] | several | - | k141_50_169 | -
Formate transport via diffusion (cytoplasm to periplasm) | Formate [cytosol] -> Formate [periplasm] | several | - | k141_50_169 | -
Glycine betaine transport via ABC system (periplasm) | ATP [cytosol] + Glycine betaine [periplasm] + H2O [cytosol] -> ADP [cytosol] + Glycine betaine [cytosol] + H+ [cytosol] + Phosphate [cytosol] | several | - | k141_33_76 or k141_39_34 or k141_4_19 | -
Glycine betaine transport via proton antiport (periplasm) | Glycine betaine [cytosol] + H+ [periplasm] -> Glycine betaine [periplasm] + H+ [cytosol] | several | - | - | -
Glycine transport in via sodium symport (periplasm) | Glycine [periplasm] + Sodium [periplasm] -> Glycine [cytosol] + Sodium [cytosol] | several | - | k141_35_382 | -
Glycine transport via facillitated diffusion | Glycine [cytosol] <-> Glycine [periplasm] | several | - | - | -
Melibiose transport in via symport (periplasm) | H+ [periplasm] + Melibiose [periplasm] -> H+ [cytosol] + Melibiose [cytosol] | several | - | - | -
Melibiose transport in via antiport (periplasm) | H+ [periplasm] + Melibiose [cytosol] -> H+ [cytosol] + Melibiose [periplasm] | several | - | k141_35_76 | -

Subsystem: Transport, Inner Membrane